One subsystem of KBase model GCF_000240185.1, a genome-scale metabolic model of Klebsiella pneumoniae subsp. pneumoniae HS11286: 4 reactions and 5 genes.
The model file names no subsystems; reactions are grouped by the subsystem or pathway that their identifiers have in BiGG, VMH, KEGG or MetaCyc, so a group may be only a fragment of its pathway.

1. L-lysine carboxy-lyase (cadaverine-forming), EC 4.1.1.18
   L-Lysine + H+ => CO2 + Cadaverine  (cytosol)
   Genes: KPHS_13090 or KPHS_09330
   KEGG R00462

2. 6-Amino-2-oxohexanoate cyclation
   2-Oxo-6-aminocaproate => H2O + H+ + delta1-Piperideine-2-carboxylate  (cytosol)
   KEGG R04175

3. L-Lysine 2,3-aminomutase, EC 5.4.3.2
   L-Lysine <=> L-beta-Lysine  (cytosol)
   Genes: KPHS_03910
   KEGG R00461

4. Butanoyl-CoA:(acceptor) 2,3-oxidoreductase, EC 1.3.1.44, 1.3.8.1
   NADH + H+ + Crotonyl-CoA => NAD + Butyryl-CoA  (cytosol)
   Genes: KPHS_09610 and KPHS_30920
   KEGG R01171

Genes: KPHS_13090, KPHS_09330, KPHS_03910, KPHS_09610, KPHS_30920

Subsystem: Lysine degradation